A KEGG organism pathway
Organism: Mycobacterium tuberculosis 7199-99 (Prokaryotes > Bacteria > Actinomycetota > Mycobacterium)
The steps and any description are KEGG's general ones. This genome's genes are matched to them by orthology.
Only part of this genome's gene assignments is listed here.

Reactions
- 1D-myo-Inositol 3-phosphate => myo-Inositol. 1D-myo-Inositol 3-phosphate + H2O <=> myo-Inositol + Orthophosphate (R01187, EC 3.1.3.25). Catalysed by myo-inositol-1(or 4)-monophosphatase: MT7199_1624, MT7199_2733.
- 1-Phosphatidyl-D-myo-inositol => Inositol 1-phosphate. 1-Phosphatidyl-D-myo-inositol + H2O <=> Inositol 1-phosphate + 1,2-Diacyl-sn-glycerol (R03332, EC 3.1.4.3). Catalysed by phospholipase C: plcD (MT7199_1781), MT7199_2382, MT7199_2383, plcA (MT7199_2384).
- Inositol 1-phosphate => myo-Inositol. Inositol 1-phosphate + H2O <=> myo-Inositol + Orthophosphate (R01185, EC 3.1.3.25). Catalysed by myo-inositol-1(or 4)-monophosphatase: MT7199_1624, MT7199_2733.
- 3-Oxopropanoate => Acetyl-CoA. 3-Oxopropanoate + CoA + NAD+ <=> Acetyl-CoA + CO2 + NADH + H+ (R00705, EC 1.2.1.18, 1.2.1.27). Catalysed by malonate-semialdehyde dehydrogenase (acetylating) / methylmalonate-semialdehyde dehydrogenase: MT7199_0773.
- 3-Oxopropanoate => Acetyl-CoA. 3-Oxopropanoate + CoA + NADP+ <=> Acetyl-CoA + CO2 + NADPH + H+ (R00706, EC 1.2.1.18). Catalysed by malonate-semialdehyde dehydrogenase (acetylating) / methylmalonate-semialdehyde dehydrogenase: MT7199_0773.
- Glycerone phosphate => D-Glyceraldehyde 3-phosphate. D-Glyceraldehyde 3-phosphate <=> Glycerone phosphate (R01015, EC 5.3.1.1). Catalysed by triosephosphate isomerase (TIM): MT7199_1469.
- myo-Inositol 4-phosphate => myo-Inositol. myo-Inositol 4-phosphate + H2O <=> myo-Inositol + Orthophosphate (R01186, EC 3.1.3.25). Catalysed by myo-inositol-1(or 4)-monophosphatase: MT7199_1624, MT7199_2733.
- D-Glucose 6-phosphate <=> 1D-myo-Inositol 3-phosphate (R07324, EC 5.5.1.4). Catalysed by myo-inositol-1-phosphate synthase: MT7199_0046.

Other genes on the map
- sapM (MT7199_3352): ACID PHOSPHATASE (ACID PHOSPHOMONOESTERASE) (PHOSPHOMONOESTERASE) (GLYCEROPHOSPHATASE) [K21302; EC 3.1.3.64]

The pathway described above: Inositol phosphate metabolism - Mycobacterium tuberculosis 7199-99
KEGG pathway mtub00562
Class: Metabolism > Carbohydrate metabolism
